Integrated_model_2008_MOPS_glycerol_lb1000_GPR_C0063_bio037 (medeirosfilho1/Integration-paeruginosa): Membrane Lipid Metabolism
Organism: Pseudomonas aeruginosa PAO1
7 reactions.
The model file names no subsystems; reactions are grouped by the subsystem or pathway that their identifiers have in BiGG, VMH, KEGG or MetaCyc, so a group may be only a fragment of its pathway.

1. Acetyl-CoA C-acetyltransferase (ACACT1r_f), EC 2.3.1.9
   2 Acetyl-CoA => Acetoacetyl-CoA + CoA  (cytosol)

2. Acetyl-CoA C-acetyltransferase (ACACT1r_b), EC 2.3.1.9
   Acetoacetyl-CoA + CoA => 2 Acetyl-CoA  (cytosol)

3. Beta-ketoacyl-ACP synthase (2) (KAS15), EC 2.3.1.180
   Acetyl-CoA + H+ + Malonyl-[acyl-carrier protein] => Acetoacetyl-ACP + CO2 + CoA  (cytosol)

4. Malonyl-ACP decarboxylase (MACPD), EC 2.3.1, 4.1.1.87
   H+ + Malonyl-[acyl-carrier protein] => Acetyl-ACP + CO2  (cytosol)

5. Malonyl-ACP decarboxylase (MACPD), EC 2.3.1, 4.1.1.87
   H+ + Malonyl-[acyl-carrier protein] => Acetyl-ACP + CO2  (cytosol)

6. Malonyl-CoA-ACP transacylase (MCOATA_f), EC 2.3.1.-, 2.3.1.0, 2.3.1.39
   ACP + Malonyl CoA C24H33N7O19P3S => CoA + Malonyl-[acyl-carrier protein]  (cytosol)

7. Malonyl-CoA-ACP transacylase (MCOATA_b), EC 2.3.1.-, 2.3.1.0, 2.3.1.39
   CoA + Malonyl-[acyl-carrier protein] => ACP + Malonyl CoA C24H33N7O19P3S  (cytosol)